Carbon fixation in photosynthetic organisms in Nocardia brasiliensis ATCC 700358
Subsystem of KBase model GCF_000250675.2, a genome-scale metabolic model of Nocardia brasiliensis ATCC 700358. It holds 3 reactions and 3 genes.
The model file names no subsystems; reactions are grouped by the subsystem or pathway that their identifiers have in BiGG, VMH, KEGG or MetaCyc, so a group may be only a fragment of its pathway.

1. Sedoheptulose 1,7-bisphosphate D-glyceraldehyde-3-phosphate-lyase, EC 4.1.2.-, 4.1.2.13
   Sedoheptulose 1,7-bisphosphate <-> Glycerone-phosphate + D-Erythrose4-phosphate  (cytosol)
   Genes: O3I_RS40260

2. D-Fructose 6-phosphate:D-glyceraldehyde-3-phosphate glycolaldehyde transferase, EC 2.2.1.1
   D-fructose-6-phosphate + Glyceraldehyde3-phosphate <-> D-Xylulose5-phosphate + D-Erythrose4-phosphate  (cytosol)
   Genes: O3I_RS28070

3. D-fructose-6-phosphate D-erythrose-4-phosphate-lyase (adding phosphate; acetyl-phosphate-forming), EC 4.1.2.22
   Phosphate + D-fructose-6-phosphate -> H2O + Acetylphosphate + D-Erythrose4-phosphate  (cytosol)
   Genes: O3I_RS08915